Metabolic pathways - Burkholderia multivorans ATCC 17616 (JGI) (part 2 of 10)
KEGG pathway bmu01100
Organism: Burkholderia multivorans ATCC 17616 (JGI) (Prokaryotes > Bacteria > Betaproteobacteria > Burkholderia)
Derived from the reference map by orthology, which does not show that the pathway is active here.

## Pentose phosphate pathway (Pentose phosphate cycle) (module M00004, complete in this genome)
8. D-Erythrose 4-phosphate + D-Xylulose 5-phosphate <=> D-Fructose 6-phosphate + D-Glyceraldehyde 3-phosphate. D-Fructose 6-phosphate + D-Glyceraldehyde 3-phosphate <=> D-Erythrose 4-phosphate + D-Xylulose 5-phosphate (R01067, EC 2.2.1.1). Catalysed by transketolase: Bmul_2748, Bmul_4990, Bmul_4991.
9. D-Fructose 6-phosphate <=> alpha-D-Glucose 6-phosphate. alpha-D-Glucose 6-phosphate <=> D-Fructose 6-phosphate (R13199, EC 5.3.1.9). Catalysed by glucose-6-phosphate isomerase: Bmul_1357.
10. alpha-D-Glucose 6-phosphate <=> beta-D-Glucose 6-phosphate (R02739, EC 5.3.1.9). Catalysed by glucose-6-phosphate isomerase: Bmul_1357.

## Valine/isoleucine biosynthesis, pyruvate => valine / 2-oxobutanoate => isoleucine (module M00019, complete in this genome)
1. Pyruvate <=> (S)-2-Acetolactate. (S)-2-Acetolactate + CO2 <=> 2 Pyruvate (R00226, EC 2.2.1.6). Catalysed by acetolactate synthase I/II/III large subunit: Bmul_0136, Bmul_1013, Bmul_3990, Bmul_4950; acetolactate synthase I/III small subunit: Bmul_1014.
2. (S)-2-Acetolactate <=> 3-Hydroxy-3-methyl-2-oxobutanoic acid (R05071, EC 1.1.1.86). Catalysed by ketol-acid reductoisomerase: Bmul_1015.
3. 3-Hydroxy-3-methyl-2-oxobutanoic acid => (R)-2,3-Dihydroxy-3-methylbutanoate. (R)-2,3-Dihydroxy-3-methylbutanoate + NADP+ <=> 3-Hydroxy-3-methyl-2-oxobutanoic acid + NADPH + H+ (R04440, EC 1.1.1.86). Catalysed by ketol-acid reductoisomerase: Bmul_1015.
Alternative to steps 2-3: (S)-2-Acetolactate => (R)-2,3-Dihydroxy-3-methylbutanoate. (R)-2,3-Dihydroxy-3-methylbutanoate + NADP+ <=> (S)-2-Acetolactate + NADPH + H+ (R04439, EC 1.1.1.86). Catalysed by ketol-acid reductoisomerase: Bmul_1015.
4. (R)-2,3-Dihydroxy-3-methylbutanoate <=> 3-Methyl-2-oxobutanoic acid. (R)-2,3-Dihydroxy-3-methylbutanoate <=> 3-Methyl-2-oxobutanoic acid + H2O (R04441, EC 4.2.1.9). Catalysed by dihydroxy-acid dehydratase: Bmul_0832, Bmul_4452.
5. 3-Methyl-2-oxobutanoic acid <=> L-Valine. L-Valine + 2-Oxoglutarate <=> 3-Methyl-2-oxobutanoic acid + L-Glutamate (R01214, EC 2.6.1.42). Catalysed by branched-chain amino acid aminotransferase: Bmul_0667.
6. New starting compound: 2-Oxobutanoate <=> (S)-2-Aceto-2-hydroxybutanoate. Pyruvate + 2-Oxobutanoate <=> (S)-2-Aceto-2-hydroxybutanoate + CO2 (R08648, EC 2.2.1.6). Catalysed by acetolactate synthase I/II/III large subunit: Bmul_0136, Bmul_1013, Bmul_3990, Bmul_4950; acetolactate synthase I/III small subunit: Bmul_1014.
7. (S)-2-Aceto-2-hydroxybutanoate <=> (R)-3-Hydroxy-3-methyl-2-oxopentanoate (R05069, EC 1.1.1.86). Catalysed by ketol-acid reductoisomerase: Bmul_1015.
8. (R)-3-Hydroxy-3-methyl-2-oxopentanoate => (R)-2,3-Dihydroxy-3-methylpentanoate. (R)-2,3-Dihydroxy-3-methylpentanoate + NADP+ <=> (R)-3-Hydroxy-3-methyl-2-oxopentanoate + NADPH + H+ (R05068, EC 1.1.1.86). Catalysed by ketol-acid reductoisomerase: Bmul_1015.
9. (R)-2,3-Dihydroxy-3-methylpentanoate <=> (S)-3-Methyl-2-oxopentanoic acid. (R)-2,3-Dihydroxy-3-methylpentanoate <=> (S)-3-Methyl-2-oxopentanoic acid + H2O (R05070, EC 4.2.1.9). Catalysed by dihydroxy-acid dehydratase: Bmul_0832, Bmul_4452.
10. (S)-3-Methyl-2-oxopentanoic acid <=> L-Isoleucine. L-Isoleucine + 2-Oxoglutarate <=> (S)-3-Methyl-2-oxopentanoic acid + L-Glutamate (R02199, EC 2.6.1.42). Catalysed by branched-chain amino acid aminotransferase: Bmul_0667.

## Heme biosynthesis, plants and bacteria, glutamate => heme (module M00121, complete in this genome)
1. L-Glutamate <=> L-Glutamyl-tRNA(Glu). tRNA(Glu) + L-Glutamate + ATP <=> L-Glutamyl-tRNA(Glu) + Diphosphate + AMP (R05578, EC 6.1.1.17). Catalysed by glutamyl-tRNA synthetase: Bmul_1220.
2. L-Glutamyl-tRNA(Glu) <=> (S)-4-Amino-5-oxopentanoate. L-Glutamyl-tRNA(Glu) + NADPH + H+ <=> (S)-4-Amino-5-oxopentanoate + tRNA(Glu) + NADP+ (R04109, EC 1.2.1.70). Catalysed by glutamyl-tRNA reductase: Bmul_2887.
3. (S)-4-Amino-5-oxopentanoate <=> 5-Aminolevulinate. 5-Aminolevulinate <=> (S)-4-Amino-5-oxopentanoate (R02272, EC 5.4.3.8). Catalysed by glutamate-1-semialdehyde 2,1-aminomutase: Bmul_2436, Bmul_3220.
4. 5-Aminolevulinate <=> Porphobilinogen. 2 5-Aminolevulinate <=> Porphobilinogen + 2 H2O (R00036, EC 4.2.1.24). Catalysed by porphobilinogen synthase: Bmul_0279.
5. Porphobilinogen <=> Hydroxymethylbilane. 4 Porphobilinogen + H2O <=> Hydroxymethylbilane + 4 Ammonia (R00084, EC 2.5.1.61). Catalysed by hydroxymethylbilane synthase: Bmul_0869.
6. Hydroxymethylbilane <=> Uroporphyrinogen III. Hydroxymethylbilane <=> Uroporphyrinogen III + H2O (R03165, EC 4.2.1.75). Catalysed by uroporphyrinogen III methyltransferase / synthase: Bmul_0870.
7. Uroporphyrinogen III <=> Coproporphyrinogen III. Uroporphyrinogen III <=> Coproporphyrinogen III + 4 CO2 (R03197, EC 4.1.1.37). Catalysed by uroporphyrinogen decarboxylase: Bmul_0112.
8. Coproporphyrinogen III <=> Protoporphyrinogen IX. Coproporphyrinogen III + Oxygen <=> Protoporphyrinogen IX + 2 CO2 + 2 H2O (R03220, EC 1.3.3.3). Catalysed by coproporphyrinogen III oxidase: Bmul_0982. Alternatively: Coproporphyrinogen III + 2 S-Adenosyl-L-methionine <=> Protoporphyrinogen IX + 2 CO2 + 2 L-Methionine + 2 5'-Deoxyadenosine (R06895, EC 1.3.98.3). Catalysed by oxygen-independent coproporphyrinogen III oxidase: Bmul_2477.
9. Protoporphyrinogen IX <=> Protoporphyrin. Protoporphyrinogen IX + 3 Acceptor <=> Protoporphyrin + 3 Reduced acceptor (R12605, EC 1.3.99.-). Catalysed by protoporphyrinogen IX oxidase: Bmul_2728.
10. Protoporphyrin <=> Heme. Protoporphyrin + Fe2+ <=> Heme + 2 H+ (R00310, EC 4.98.1.1). Catalysed by protoporphyrin/coproporphyrin ferrochelatase: Bmul_2638.

## Glycolysis (Embden-Meyerhof pathway), glucose => pyruvate (module M00001, complete in this genome)
1. alpha-D-Glucose <=> alpha-D-Glucose 6-phosphate. ATP + alpha-D-Glucose <=> ADP + alpha-D-Glucose 6-phosphate (R01786, EC 2.7.1.2). Catalysed by glucokinase: Bmul_2433.
2. alpha-D-Glucose 6-phosphate <=> D-Fructose 6-phosphate. Reaction R13199 (Bmul_1357), as in step 9 of module M00004.
3. D-Fructose 6-phosphate <=> D-Fructose 1,6-bisphosphate. ATP + D-Fructose 6-phosphate <=> ADP + D-Fructose 1,6-bisphosphate (R00756, EC 2.7.1.11). Catalysed by 6-phosphofructokinase 2: Bmul_5875.
4. D-Fructose 1,6-bisphosphate <=> Glycerone phosphate + D-Glyceraldehyde 3-phosphate (R01068, EC 4.1.2.13). Catalysed by fructose-bisphosphate aldolase, class II: Bmul_0672.
5. Glycerone phosphate <=> D-Glyceraldehyde 3-phosphate. D-Glyceraldehyde 3-phosphate <=> Glycerone phosphate (R01015, EC 5.3.1.1). Catalysed by triosephosphate isomerase (TIM): Bmul_1026.
6. D-Glyceraldehyde 3-phosphate <=> 3-Phospho-D-glyceroyl phosphate. D-Glyceraldehyde 3-phosphate + Orthophosphate + NAD+ <=> 3-Phospho-D-glyceroyl phosphate + NADH + H+ (R01061, EC 1.2.1.12). Catalysed by glyceraldehyde 3-phosphate dehydrogenase (phosphorylating): Bmul_2747.
7. 3-Phospho-D-glyceroyl phosphate <=> 3-Phospho-D-glycerate. ATP + 3-Phospho-D-glycerate <=> ADP + 3-Phospho-D-glyceroyl phosphate (R01512, EC 2.7.2.3). Catalysed by phosphoglycerate kinase: Bmul_0670.
8. 3-Phospho-D-glycerate <=> 2-Phospho-D-glycerate. 2-Phospho-D-glycerate <=> 3-Phospho-D-glycerate (R01518, EC 5.4.2.11). Catalysed by 2,3-bisphosphoglycerate-dependent phosphoglycerate mutase: Bmul_0446; 2,3-bisphosphoglycerate-dependent phosphoglycerate mutase: Bmul_2698.
9. 2-Phospho-D-glycerate <=> Phosphoenolpyruvate. 2-Phospho-D-glycerate <=> Phosphoenolpyruvate + H2O (R00658, EC 4.2.1.11). Catalysed by enolase 1/2/3: Bmul_1163.
10. Phosphoenolpyruvate <=> Pyruvate. ATP + Pyruvate <=> ADP + Phosphoenolpyruvate (R00200, EC 2.7.1.40). Catalysed by pyruvate kinase: Bmul_0671.

## Lysine biosynthesis, succinyl-DAP pathway, aspartate => lysine (module M00016, complete in this genome)
1. L-Aspartate <=> 4-Phospho-L-aspartate. ATP + L-Aspartate <=> ADP + 4-Phospho-L-aspartate (R00480, EC 2.7.2.4). Catalysed by aspartate kinase: Bmul_1207.
2. 4-Phospho-L-aspartate <=> L-Aspartate 4-semialdehyde. L-Aspartate 4-semialdehyde + Orthophosphate + NADP+ <=> 4-Phospho-L-aspartate + NADPH + H+ (R02291, EC 1.2.1.11). Catalysed by aspartate-semialdehyde dehydrogenase: Bmul_4626.
3. L-Aspartate 4-semialdehyde <=> (2S,4S)-4-Hydroxy-2,3,4,5-tetrahydrodipicolinate. L-Aspartate 4-semialdehyde + Pyruvate <=> (2S,4S)-4-Hydroxy-2,3,4,5-tetrahydrodipicolinate + H2O (R10147, EC 4.3.3.7). Catalysed by 4-hydroxy-tetrahydrodipicolinate synthase: Bmul_1179, Bmul_2941, Bmul_5264.
4. (2S,4S)-4-Hydroxy-2,3,4,5-tetrahydrodipicolinate <=> 2,3,4,5-Tetrahydrodipicolinate. 2,3,4,5-Tetrahydrodipicolinate + NAD+ + H2O <=> (2S,4S)-4-Hydroxy-2,3,4,5-tetrahydrodipicolinate + NADH + H+ (R04198, EC 1.17.1.8). Catalysed by 4-hydroxy-tetrahydrodipicolinate reductase: Bmul_2735. Alternatively: 2,3,4,5-Tetrahydrodipicolinate + NADP+ + H2O <=> (2S,4S)-4-Hydroxy-2,3,4,5-tetrahydrodipicolinate + NADPH + H+ (R04199, EC 1.17.1.8). Catalysed by 4-hydroxy-tetrahydrodipicolinate reductase: Bmul_2735.
5. 2,3,4,5-Tetrahydrodipicolinate <=> N-Succinyl-2-L-amino-6-oxoheptanedioate. Succinyl-CoA + 2,3,4,5-Tetrahydrodipicolinate + H2O <=> CoA + N-Succinyl-2-L-amino-6-oxoheptanedioate (R04365, EC 2.3.1.117). Catalysed by 2,3,4,5-tetrahydropyridine-2,6-dicarboxylate N-succinyltransferase: Bmul_1247.
6. N-Succinyl-2-L-amino-6-oxoheptanedioate <=> N-Succinyl-LL-2,6-diaminoheptanedioate. N-Succinyl-LL-2,6-diaminoheptanedioate + 2-Oxoglutarate <=> N-Succinyl-2-L-amino-6-oxoheptanedioate + L-Glutamate (R04475, EC 2.6.1.17). Catalysed by acetylornithine/N-succinyldiaminopimelate aminotransferase: Bmul_0804; N-succinyldiaminopimelate aminotransferase: Bmul_1248.
7. N-Succinyl-LL-2,6-diaminoheptanedioate <=> LL-2,6-Diaminoheptanedioate. N-Succinyl-LL-2,6-diaminoheptanedioate + H2O <=> Succinate + LL-2,6-Diaminoheptanedioate (R02734, EC 3.5.1.18). Catalysed by succinyl-diaminopimelate desuccinylase: Bmul_1245.
8. LL-2,6-Diaminoheptanedioate <=> meso-2,6-Diaminoheptanedioate (R02735, EC 5.1.1.7). Catalysed by diaminopimelate epimerase: Bmul_3080.
9. meso-2,6-Diaminoheptanedioate <=> L-Lysine. meso-2,6-Diaminoheptanedioate <=> L-Lysine + CO2 (R00451, EC 4.1.1.20). Catalysed by diaminopimelate decarboxylase: Bmul_3725.

## Cobalamin biosynthesis, cobyrinate a,c-diamide => cobalamin (module M00122, complete in this genome)
1. Cob(II)yrinate a,c diamide <=> Adenosyl cobyrinate a,c diamide. 2 ATP + 2 Cob(II)yrinate a,c diamide + [Reduced NADPH---hemoprotein reductase] <=> 2 Triphosphate + 2 Adenosyl cobyrinate a,c diamide + [Oxidized NADPH---hemoprotein reductase] (R12184, EC 2.5.1.17). Catalysed by cob(I)alamin adenosyltransferase: Bmul_2650; cob(I)alamin adenosyltransferase: Bmul_1587.
2. Adenosyl cobyrinate a,c diamide <=> Adenosyl cobyrinate hexaamide. Adenosyl cobyrinate a,c diamide + 4 L-Glutamine + 4 ATP + 4 H2O <=> Adenosyl cobyrinate hexaamide + 4 L-Glutamate + 4 Orthophosphate + 4 ADP (R05225, EC 6.3.5.10). Catalysed by adenosylcobyric acid synthase: Bmul_0848.
3. Adenosyl cobyrinate hexaamide <=> Adenosyl cobinamide. ATP + Adenosyl cobyrinate hexaamide + (R)-1-Aminopropan-2-ol <=> ADP + Orthophosphate + Adenosyl cobinamide (R07302, EC 6.3.1.10). Catalysed by cobalamin biosynthesis protein CobC: Bmul_0845; adenosylcobinamide-phosphate synthase: Bmul_0846, Bmul_2229.
4. Adenosyl cobinamide <=> Adenosyl cobinamide phosphate. Adenosyl cobinamide + ATP <=> Adenosyl cobinamide phosphate + ADP (R05221, EC 2.7.1.156). Catalysed by adenosylcobinamide kinase / adenosylcobinamide-phosphate guanylyltransferase: Bmul_0847. Alternatively: Adenosyl cobinamide + GTP <=> Adenosyl cobinamide phosphate + GDP (R06558, EC 2.7.1.156). Catalysed by adenosylcobinamide kinase / adenosylcobinamide-phosphate guanylyltransferase: Bmul_0847.
Alternative to steps 3-4: Adenosyl cobyrinate hexaamide <=> Adenosyl cobinamide phosphate. Adenosyl cobyrinate hexaamide + D-1-Aminopropan-2-ol O-phosphate + ATP <=> Adenosyl cobinamide phosphate + ADP + Orthophosphate (R06529, EC 6.3.1.10). Catalysed by cobalamin biosynthesis protein CobC: Bmul_0845; adenosylcobinamide-phosphate synthase: Bmul_0846, Bmul_2229.
5. Adenosyl cobinamide phosphate <=> Adenosine-GDP-cobinamide. Adenosyl cobinamide phosphate + GTP <=> Adenosine-GDP-cobinamide + Diphosphate (R05222, EC 2.7.7.62). Catalysed by adenosylcobinamide kinase / adenosylcobinamide-phosphate guanylyltransferase: Bmul_0847.
6. New starting compound: Dimethylbenzimidazole <=> N1-(5-Phospho-alpha-D-ribosyl)-5,6-dimethylbenzimidazole. Nicotinate D-ribonucleotide + Dimethylbenzimidazole <=> Nicotinate + N1-(5-Phospho-alpha-D-ribosyl)-5,6-dimethylbenzimidazole + H+ (R04148, EC 2.4.2.21). Catalysed by nicotinate-nucleotide--dimethylbenzimidazole phosphoribosyltransferase: Bmul_0841.
7. N1-(5-Phospho-alpha-D-ribosyl)-5,6-dimethylbenzimidazole <=> alpha-Ribazole. N1-(5-Phospho-alpha-D-ribosyl)-5,6-dimethylbenzimidazole + H2O <=> alpha-Ribazole + Orthophosphate (R04594, EC 3.1.3.73). Catalysed by alpha-ribazole phosphatase: Bmul_0843.
8. Adenosine-GDP-cobinamide + alpha-Ribazole <=> Cobamide coenzyme. Cobamide coenzyme + GMP <=> Adenosine-GDP-cobinamide + alpha-Ribazole (R05223, EC 2.7.8.26). Catalysed by adenosylcobinamide-GDP ribazoletransferase: Bmul_0842.

## Histidine biosynthesis, PRPP => histidine (module M00026, complete in this genome)
1. 5-Phospho-alpha-D-ribose 1-diphosphate <=> 1-(5-Phospho-D-ribosyl)-ATP. 1-(5-Phospho-D-ribosyl)-ATP + Diphosphate <=> ATP + 5-Phospho-alpha-D-ribose 1-diphosphate (R01071, EC 2.4.2.17). Catalysed by ATP phosphoribosyltransferase: Bmul_0327; ATP phosphoribosyltransferase regulatory subunit: Bmul_1472.
2. 1-(5-Phospho-D-ribosyl)-ATP <=> Phosphoribosyl-AMP. 1-(5-Phospho-D-ribosyl)-ATP + H2O <=> Phosphoribosyl-AMP + Diphosphate (R04035, EC 3.6.1.31). Catalysed by phosphoribosyl-ATP pyrophosphohydrolase: Bmul_0336.
3. Phosphoribosyl-AMP <=> 5-(5-Phospho-D-ribosylaminoformimino)-1-(5-phosphoribosyl)-imidazole-4-carboxamide. Phosphoribosyl-AMP + H2O <=> 5-(5-Phospho-D-ribosylaminoformimino)-1-(5-phosphoribosyl)-imidazole-4-carboxamide (R04037, EC 3.5.4.19). Catalysed by phosphoribosyl-AMP cyclohydrolase: Bmul_0335.
4. 5-(5-Phospho-D-ribosylaminoformimino)-1-(5-phosphoribosyl)-imidazole-4-carboxamide <=> N-(5'-Phospho-D-1'-ribulosylformimino)-5-amino-1-(5''-phospho-D-ribosyl)-4-imidazolecarboxamide (R04640, EC 5.3.1.16). Catalysed by phosphoribosylformimino-5-aminoimidazole carboxamide ribotide isomerase: Bmul_0333.
5. N-(5'-Phospho-D-1'-ribulosylformimino)-5-amino-1-(5''-phospho-D-ribosyl)-4-imidazolecarboxamide <=> D-erythro-1-(Imidazol-4-yl)glycerol 3-phosphate. N-(5'-Phospho-D-1'-ribulosylformimino)-5-amino-1-(5''-phospho-D-ribosyl)-4-imidazolecarboxamide + L-Glutamine <=> D-erythro-1-(Imidazol-4-yl)glycerol 3-phosphate + 1-(5'-Phosphoribosyl)-5-amino-4-imidazolecarboxamide + L-Glutamate (R04558, EC 4.3.2.10). Catalysed by imidazole glycerol-phosphate synthase subunit HisF: Bmul_0334; imidazole glycerol-phosphate synthase subunit HisH: Bmul_0332.
6. D-erythro-1-(Imidazol-4-yl)glycerol 3-phosphate <=> 3-(Imidazol-4-yl)-2-oxopropyl phosphate. D-erythro-1-(Imidazol-4-yl)glycerol 3-phosphate <=> 3-(Imidazol-4-yl)-2-oxopropyl phosphate + H2O (R03457, EC 4.2.1.19). Catalysed by imidazoleglycerol-phosphate dehydratase: Bmul_0330.
7. 3-(Imidazol-4-yl)-2-oxopropyl phosphate <=> L-Histidinol phosphate. L-Histidinol phosphate + 2-Oxoglutarate <=> 3-(Imidazol-4-yl)-2-oxopropyl phosphate + L-Glutamate (R03243, EC 2.6.1.9). Catalysed by histidinol-phosphate aminotransferase: Bmul_0329, Bmul_0510.
8. L-Histidinol phosphate <=> L-Histidinol. Reaction R03013. No gene is listed for this step.
9. L-Histidinol <=> L-Histidinal. L-Histidinol + NAD+ <=> L-Histidinal + NADH + H+ (R03012, EC 1.1.1.23). Catalysed by histidinol dehydrogenase: Bmul_0328.
10. L-Histidinal <=> L-Histidine. L-Histidinal + H2O + NAD+ <=> L-Histidine + NADH + H+ (R01163, EC 1.1.1.23). Catalysed by histidinol dehydrogenase: Bmul_0328.

## Gluconeogenesis, oxaloacetate => fructose-6P (module M00003, complete in this genome)
1. Oxaloacetate <=> Phosphoenolpyruvate. GTP + Oxaloacetate <=> GDP + Phosphoenolpyruvate + CO2 (R00431, EC 4.1.1.32). Catalysed by phosphoenolpyruvate carboxykinase (GTP): Bmul_4179. Alternatively: ITP + Oxaloacetate <=> IDP + Phosphoenolpyruvate + CO2 (R00726, EC 4.1.1.32). Catalysed by phosphoenolpyruvate carboxykinase (GTP): Bmul_4179.
2. Phosphoenolpyruvate <=> 2-Phospho-D-glycerate. Reaction R00658 (Bmul_1163), as in step 9 of module M00001.
3. 2-Phospho-D-glycerate <=> 3-Phospho-D-glycerate. Reaction R01518 (Bmul_0446, Bmul_2698), as in step 8 of module M00001.
4. 3-Phospho-D-glycerate <=> 3-Phospho-D-glyceroyl phosphate. Reaction R01512 (Bmul_0670), as in step 7 of module M00001.
5. 3-Phospho-D-glyceroyl phosphate <=> D-Glyceraldehyde 3-phosphate. Reaction R01061 (Bmul_2747), as in step 6 of module M00001.
6. D-Glyceraldehyde 3-phosphate <=> Glycerone phosphate. Reaction R01015 (Bmul_1026), as in step 5 of module M00001.
7. Glycerone phosphate + D-Glyceraldehyde 3-phosphate <=> D-Fructose 1,6-bisphosphate. Reaction R01068 (Bmul_0672), as in step 4 of module M00001.
8. D-Fructose 1,6-bisphosphate <=> D-Fructose 6-phosphate. D-Fructose 1,6-bisphosphate + H2O <=> D-Fructose 6-phosphate + Orthophosphate (R00762, EC 3.1.3.11). Catalysed by fructose-1,6-bisphosphatase I: Bmul_2381.

## Ubiquinone biosynthesis, prokaryotes, chorismate (+ polyprenyl-PP) => ubiquinol (module M00117, complete in this genome)
1. Chorismate <=> 4-Hydroxybenzoate. 4-Hydroxybenzoate + Pyruvate <=> Chorismate (R01302, EC 4.1.3.40). Catalysed by chorismate lyase: Bmul_0933.
2. 4-Hydroxybenzoate + all-trans-Polyprenyl diphosphate <=> 4-Hydroxy-3-polyprenylbenzoate. all-trans-Polyprenyl diphosphate + 4-Hydroxybenzoate <=> 4-Hydroxy-3-polyprenylbenzoate + Diphosphate (R05000, EC 2.5.1.39). Catalysed by 4-hydroxybenzoate polyprenyltransferase: Bmul_2657.
3. 4-Hydroxy-3-polyprenylbenzoate <=> 2-Polyprenylphenol. 2-Polyprenylphenol + CO2 <=> 4-Hydroxy-3-polyprenylbenzoate (R04985, EC 4.1.1.98). Catalysed by 4-hydroxy-3-polyprenylbenzoate decarboxylase: Bmul_2445; flavin prenyltransferase: Bmul_2891, Bmul_3608.
4. 2-Polyprenylphenol <=> 2-Polyprenyl-6-hydroxyphenol. 2-Polyprenylphenol + NADPH + H+ + Oxygen <=> 2-Polyprenyl-6-hydroxyphenol + NADP+ + H2O (R08768, EC 1.14.13.240). Catalysed by 2-polyprenylphenol 6-hydroxylase: Bmul_2869.
5. 2-Polyprenyl-6-hydroxyphenol <=> 2-Polyprenyl-6-methoxyphenol. 2-Polyprenyl-6-hydroxyphenol + S-Adenosyl-L-methionine <=> 2-Polyprenyl-6-methoxyphenol + S-Adenosyl-L-homocysteine (R08769, EC 2.1.1.222). Catalysed by 2-polyprenyl-6-hydroxyphenyl methylase / 3-demethylubiquinone-9 3-methyltransferase: Bmul_2266.
6. 2-Polyprenyl-6-methoxyphenol <=> 2-Methoxy-6-all-trans-polyprenyl-1,4-benzoquinol. 2-Polyprenyl-6-methoxyphenol + Oxygen <=> 2-Methoxy-6-all-trans-polyprenyl-1,4-benzoquinol + H2O (R12658, EC 1.14.13.-). Catalysed by 2-octaprenyl-6-methoxyphenol hydroxylase: Bmul_2690.
7. 2-Methoxy-6-all-trans-polyprenyl-1,4-benzoquinol <=> 5-Methoxy-2-methyl-3-(all-trans-polyprenyl)benzene-1,4-diol. S-Adenosyl-L-methionine + 2-Methoxy-6-all-trans-polyprenyl-1,4-benzoquinol <=> S-Adenosyl-L-homocysteine + 5-Methoxy-2-methyl-3-(all-trans-polyprenyl)benzene-1,4-diol (R09737, EC 2.1.1.201). Catalysed by demethylmenaquinone methyltransferase / 2-methoxy-6-polyprenyl-1,4-benzoquinol methylase: Bmul_0567.
8. 5-Methoxy-2-methyl-3-(all-trans-polyprenyl)benzene-1,4-diol <=> 3-Demethylubiquinol. 5-Methoxy-2-methyl-3-(all-trans-polyprenyl)benzene-1,4-diol + Reduced acceptor + Oxygen <=> 3-Demethylubiquinol + Acceptor + H2O (R12067, EC 1.14.99.60). Catalysed by 3-demethoxyubiquinol 3-hydroxylase: Bmul_2846.
9. 3-Demethylubiquinol <=> Ubiquinol. S-Adenosyl-L-methionine + 3-Demethylubiquinol <=> S-Adenosyl-L-homocysteine + Ubiquinol (R12657, EC 2.1.1.64). Catalysed by 2-polyprenyl-6-hydroxyphenyl methylase / 3-demethylubiquinone-9 3-methyltransferase: Bmul_2266.

## C5 isoprenoid biosynthesis, non-mevalonate pathway (module M00096, complete in this genome)
1. D-Glyceraldehyde 3-phosphate + Pyruvate <=> 1-Deoxy-D-xylulose 5-phosphate. Pyruvate + D-Glyceraldehyde 3-phosphate <=> 1-Deoxy-D-xylulose 5-phosphate + CO2 (R05636, EC 2.2.1.7). Catalysed by 1-deoxy-D-xylulose-5-phosphate synthase: Bmul_4820, Bmul_5943.
2. 1-Deoxy-D-xylulose 5-phosphate <=> 2-C-Methyl-D-erythritol 4-phosphate. 2-C-Methyl-D-erythritol 4-phosphate + NADP+ <=> 1-Deoxy-D-xylulose 5-phosphate + NADPH + H+ (R05688, EC 1.1.1.267). Catalysed by 1-deoxy-D-xylulose-5-phosphate reductoisomerase: Bmul_1263.
3. 2-C-Methyl-D-erythritol 4-phosphate <=> 4-(Cytidine 5'-diphospho)-2-C-methyl-D-erythritol. 2-C-Methyl-D-erythritol 4-phosphate + CTP <=> 4-(Cytidine 5'-diphospho)-2-C-methyl-D-erythritol + Diphosphate (R05633, EC 2.7.7.60). Catalysed by 2-C-methyl-D-erythritol 4-phosphate cytidylyltransferase: Bmul_1328.
4. 4-(Cytidine 5'-diphospho)-2-C-methyl-D-erythritol <=> 2-Phospho-4-(cytidine 5'-diphospho)-2-C-methyl-D-erythritol. 4-(Cytidine 5'-diphospho)-2-C-methyl-D-erythritol + ATP <=> 2-Phospho-4-(cytidine 5'-diphospho)-2-C-methyl-D-erythritol + ADP (R05634, EC 2.7.1.148). Catalysed by 4-diphosphocytidyl-2-C-methyl-D-erythritol kinase: Bmul_0514.
5. 2-Phospho-4-(cytidine 5'-diphospho)-2-C-methyl-D-erythritol <=> 2-C-Methyl-D-erythritol 2,4-cyclodiphosphate. 2-Phospho-4-(cytidine 5'-diphospho)-2-C-methyl-D-erythritol <=> 2-C-Methyl-D-erythritol 2,4-cyclodiphosphate + CMP (R05637, EC 4.6.1.12). Catalysed by 2-C-methyl-D-erythritol 2,4-cyclodiphosphate synthase: Bmul_1329.
6. 2-C-Methyl-D-erythritol 2,4-cyclodiphosphate <=> 1-Hydroxy-2-methyl-2-butenyl 4-diphosphate. 2-C-Methyl-D-erythritol 2,4-cyclodiphosphate + 2 Reduced ferredoxin <=> 1-Hydroxy-2-methyl-2-butenyl 4-diphosphate + H2O + 2 Oxidized ferredoxin (R08689, EC 1.17.7.1). Catalysed by (E)-4-hydroxy-3-methylbut-2-enyl-diphosphate synthase: Bmul_1463. Alternatively: 1-Hydroxy-2-methyl-2-butenyl 4-diphosphate + H2O + Oxidized flavodoxin <=> 2-C-Methyl-D-erythritol 2,4-cyclodiphosphate + Reduced flavodoxin (R10859, EC 1.17.7.3). Catalysed by (E)-4-hydroxy-3-methylbut-2-enyl-diphosphate synthase: Bmul_1463.
7. 1-Hydroxy-2-methyl-2-butenyl 4-diphosphate <=> Isopentenyl diphosphate. 1-Hydroxy-2-methyl-2-butenyl 4-diphosphate + 2 Reduced ferredoxin + 2 H+ <=> Isopentenyl diphosphate + 2 Oxidized ferredoxin + H2O (R05884, EC 1.17.7.4). Catalysed by 4-hydroxy-3-methylbut-2-en-1-yl diphosphate reductase: Bmul_0795, Bmul_3253.
8. Isopentenyl diphosphate <=> Dimethylallyl diphosphate (R01123, EC 5.3.3.2). Catalysed by isopentenyl-diphosphate Delta-isomerase: Bmul_5942.

## Methylcitrate cycle (module M00982, complete in this genome)
1. Oxaloacetate + Propanoyl-CoA <=> 2-Methylcitrate. 2-Methylcitrate + CoA <=> Propanoyl-CoA + Oxaloacetate + H2O (R00931, EC 2.3.3.5). Catalysed by 2-methylcitrate synthase: Bmul_3288.
2. 2-Methylcitrate <=> 2-Methyl-trans-aconitate. 2-Methylcitrate <=> 2-Methyl-trans-aconitate + H2O (R11263, EC 4.2.1.117). Catalysed by 2-methylcitrate dehydratase (2-methyl-trans-aconitate forming): Bmul_3289.
3. 2-Methyl-trans-aconitate <=> (Z)-But-2-ene-1,2,3-tricarboxylate (R11264, EC 5.3.3.-). Catalysed by 2-methylaconitate isomerase: Bmul_3290.
Alternative to steps 2-3: 2-Methylcitrate <=> (Z)-But-2-ene-1,2,3-tricarboxylate. 2-Methylcitrate <=> (Z)-But-2-ene-1,2,3-tricarboxylate + H2O (R04424, EC 4.2.1.79). Catalysed by 2-methylcitrate dehydratase: Bmul_4654.
4. (Z)-But-2-ene-1,2,3-tricarboxylate <=> (2S,3R)-3-Hydroxybutane-1,2,3-tricarboxylate. (2S,3R)-3-Hydroxybutane-1,2,3-tricarboxylate <=> (Z)-But-2-ene-1,2,3-tricarboxylate + H2O (R04425, EC 4.2.1.99). Catalysed by aconitate hydratase 2 / 2-methylisocitrate dehydratase: Bmul_5149; aconitate hydratase A / 2-methylisocitrate dehydratase: Bmul_4655.
5. (2S,3R)-3-Hydroxybutane-1,2,3-tricarboxylate <=> Succinate. (2S,3R)-3-Hydroxybutane-1,2,3-tricarboxylate <=> Pyruvate + Succinate (R00409, EC 4.1.3.30). Catalysed by isocitrate/methylisocitrate lyase: Bmul_1229; methylisocitrate lyase: Bmul_3287.
6. Succinate <=> Fumarate. Reaction R02164 (Bmul_4646, Bmul_5838, Bmul_4645, Bmul_5498, Bmul_5773, Bmul_5837, Bmul_4648, Bmul_5840, Bmul_4647, Bmul_5839), as in step 8 of module M00009.
7. Fumarate <=> (S)-Malate. Reaction R01082 (Bmul_1082, Bmul_2213), as in step 9 of module M00009.
8. (S)-Malate <=> Oxaloacetate. Reaction R00342 (Bmul_4651), as in step 10 of module M00009.

## Deoxyribonucleotide biosynthesis, ADP/GDP/CDP/UDP => dATP/dGTP/dCTP/dUTP (module M00053, complete in this genome)
1. ADP <=> dADP. dADP + Thioredoxin disulfide + H2O <=> Thioredoxin + ADP (R02017, EC 1.17.4.1). Catalysed by ribonucleoside-diphosphate reductase alpha chain: Bmul_2789, Bmul_5876; ribonucleoside-diphosphate reductase beta chain: Bmul_2788.
2. dADP <=> dATP. ATP + dADP <=> ADP + dATP (R01137, EC 2.7.4.6). Catalysed by nucleoside-diphosphate kinase: Bmul_1460.
3. New starting compound: GDP <=> dGDP. dGDP + Thioredoxin disulfide + H2O <=> GDP + Thioredoxin (R02019, EC 1.17.4.1). Catalysed by ribonucleoside-diphosphate reductase alpha chain: Bmul_2789, Bmul_5876; ribonucleoside-diphosphate reductase beta chain: Bmul_2788.
4. dGDP <=> dGTP. ATP + dGDP <=> ADP + dGTP (R01857, EC 2.7.4.6). Catalysed by nucleoside-diphosphate kinase: Bmul_1460.
5. New starting compound: CDP <=> dCDP. dCDP + Thioredoxin disulfide + H2O <=> Thioredoxin + CDP (R02024, EC 1.17.4.1). Catalysed by ribonucleoside-diphosphate reductase alpha chain: Bmul_2789, Bmul_5876; ribonucleoside-diphosphate reductase beta chain: Bmul_2788.
6. dCDP <=> dCTP. ATP + dCDP <=> ADP + dCTP (R02326, EC 2.7.4.6). Catalysed by nucleoside-diphosphate kinase: Bmul_1460.
7. New starting compound: UDP <=> dUDP. dUDP + Thioredoxin disulfide + H2O <=> Thioredoxin + UDP (R02018, EC 1.17.4.1). Catalysed by ribonucleoside-diphosphate reductase alpha chain: Bmul_2789, Bmul_5876; ribonucleoside-diphosphate reductase beta chain: Bmul_2788.
8. dUDP <=> dUTP. ATP + dUDP <=> ADP + dUTP (R02331, EC 2.7.4.6). Catalysed by nucleoside-diphosphate kinase: Bmul_1460.

## NAD biosynthesis, aspartate => quinolinate => NAD (module M00115, complete in this genome)
1. L-Aspartate <=> Iminoaspartate. L-Aspartate + Oxygen <=> Iminoaspartate + Hydrogen peroxide (R00481, EC 1.4.3.16). Catalysed by L-aspartate oxidase: Bmul_0791. Alternatively: L-Aspartate + NAD+ <=> Iminoaspartate + NADH + H+ (R07410, EC 1.4.1.21). Catalysed by aspartate dehydrogenase: Bmul_3991. Alternatively: L-Aspartate + NADP+ <=> Iminoaspartate + NADPH + H+ (R07407, EC 1.4.1.21). Catalysed by aspartate dehydrogenase: Bmul_3991.
2. Iminoaspartate <=> Quinolinate. Quinolinate + 2 H2O + Orthophosphate <=> Iminoaspartate + Glycerone phosphate (R04292, EC 2.5.1.72). Catalysed by quinolinate synthase: Bmul_0789.
3. Quinolinate <=> Nicotinate D-ribonucleotide. Nicotinate D-ribonucleotide + Diphosphate + CO2 <=> Quinolinate + 5-Phospho-alpha-D-ribose 1-diphosphate (R03348, EC 2.4.2.19). Catalysed by nicotinate-nucleotide pyrophosphorylase (carboxylating): Bmul_0790, Bmul_4808.
4. Nicotinate D-ribonucleotide <=> Deamino-NAD+. ATP + Nicotinate D-ribonucleotide <=> Diphosphate + Deamino-NAD+ (R03005, EC 2.7.7.18). Catalysed by nicotinate-nucleotide adenylyltransferase: Bmul_0981.
5. Deamino-NAD+ <=> NAD+. ATP + Deamino-NAD+ + Ammonia <=> AMP + Diphosphate + NAD+ (R00189, EC 6.3.1.5). Catalysed by NAD+ synthase: Bmul_3443. Alternatively: ATP + Deamino-NAD+ + L-Glutamine + H2O <=> AMP + Diphosphate + NAD+ + L-Glutamate (R00257, EC 6.3.5.1). Catalysed by NAD+ synthase (glutamine-hydrolysing): Bmul_0878.

## Benzoate degradation, benzoate => catechol / methylbenzoate => methylcatechol (module M00551, complete in this genome)
1. Benzoate <=> (1R,6S)-1,6-Dihydroxycyclohexa-2,4-diene-1-carboxylate. Benzoate + NADH + H+ + Oxygen <=> (1R,6S)-1,6-Dihydroxycyclohexa-2,4-diene-1-carboxylate + NAD+ (R05621, EC 1.14.12.10). Catalysed by benzoate/toluate 1,2-dioxygenase subunit alpha: Bmul_3238; benzoate/toluate 1,2-dioxygenase subunit beta: Bmul_3239; benzoate/toluate 1,2-dioxygenase reductase component: Bmul_3240.
2. (1R,6S)-1,6-Dihydroxycyclohexa-2,4-diene-1-carboxylate <=> Catechol. (1R,6S)-1,6-Dihydroxycyclohexa-2,4-diene-1-carboxylate + NAD+ <=> Catechol + NADH + CO2 + H+ (R00813, EC 1.3.1.25). Catalysed by dihydroxycyclohexadiene carboxylate dehydrogenase: Bmul_3241.
3. New starting compound: Toluate <=> cis-1,2-Dihydroxy-4-methylcyclohexa-3,5-diene-1-carboxylate. Toluate + Oxygen + NADH + H+ <=> cis-1,2-Dihydroxy-4-methylcyclohexa-3,5-diene-1-carboxylate + NAD+ (R05290, EC 1.14.12.-). Catalysed by benzoate/toluate 1,2-dioxygenase subunit alpha: Bmul_3238; benzoate/toluate 1,2-dioxygenase subunit beta: Bmul_3239; benzoate/toluate 1,2-dioxygenase reductase component: Bmul_3240.
4. cis-1,2-Dihydroxy-4-methylcyclohexa-3,5-diene-1-carboxylate <=> 4-Methylcatechol. cis-1,2-Dihydroxy-4-methylcyclohexa-3,5-diene-1-carboxylate + NAD+ <=> 4-Methylcatechol + CO2 + NADH + H+ (R05292, EC 1.3.1.67). Catalysed by dihydroxycyclohexadiene carboxylate dehydrogenase: Bmul_3241.
